One subsystem of SRR9274745.asm1 (Gibbons-Lab/2021_microbiome_course_data), a genome-scale metabolic model of an organism or community that the file does not name: 3 reactions and 2 genes.
The model file names no subsystems; reactions are grouped by the subsystem or pathway that their identifiers have in BiGG, VMH, KEGG or MetaCyc, so a group may be only a fragment of its pathway.

1. Galactose-6-phosphate isomerase
   D-Galactose 6-phosphate <-> D-Tagatose 6-phosphate  (cytosol)

2. Galactose 1 phosphate uridylyltransferase, EC 2.7.7.10, 2.7.7.64
   Alpha-D-Galactose 1-phosphate + H+ + UTP <-> Diphosphate + UDPgalactose  (cytosol)
   Genes: k141_18_41

3. Raffinose galactohydrolase, EC 3.2.1.22
   H2O + Raffinose -> D-Galactose + Sucrose  (cytosol)
   Genes: k141_22_7

Subsystem: Galactose metabolism